A KEGG organism pathway
Organism: Wolbachia endosymbiont of Zaprionus tsacasi (Prokaryotes > Bacteria > Alphaproteobacteria > Wolbachia)
Genes are placed on KEGG's reference pathway by orthology. The organism may not use every step.
Only part of this genome's gene assignments is listed here.

[Reaction sequence 1]
1. 2-Oxoglutarate + Enzyme N6-(lipoyl)lysine => [Dihydrolipoyllysine-residue succinyltransferase] S-succinyldihydrolipoyllysine. 2-Oxoglutarate + Thiamin diphosphate <=> 3-Carboxy-1-hydroxypropyl-ThPP + CO2 (R00621, EC 1.2.4.2). Catalysed by 2-oxoglutarate dehydrogenase E1 component: R0F63_03300. Then: 3-Carboxy-1-hydroxypropyl-ThPP + Enzyme N6-(lipoyl)lysine <=> [Dihydrolipoyllysine-residue succinyltransferase] S-succinyldihydrolipoyllysine + Thiamin diphosphate (R03316, EC 1.2.4.2). Catalysed by 2-oxoglutarate dehydrogenase E1 component: R0F63_03300. Alternatively: 2-Oxoglutarate + Enzyme N6-(lipoyl)lysine <=> [Dihydrolipoyllysine-residue succinyltransferase] S-succinyldihydrolipoyllysine + CO2 (R01700, EC 1.2.4.2). Catalysed by 2-oxoglutarate dehydrogenase E1 component: R0F63_03300.
2. [Dihydrolipoyllysine-residue succinyltransferase] S-succinyldihydrolipoyllysine <=> Succinyl-CoA + Enzyme N6-(dihydrolipoyl)lysine. Succinyl-CoA + Enzyme N6-(dihydrolipoyl)lysine <=> CoA + [Dihydrolipoyllysine-residue succinyltransferase] S-succinyldihydrolipoyllysine (R02570, EC 2.3.1.61). Catalysed by 2-oxoglutarate dehydrogenase E2 component (dihydrolipoamide succinyltransferase): odhB (R0F63_05200).
3. Enzyme N6-(dihydrolipoyl)lysine <=> Enzyme N6-(lipoyl)lysine. Enzyme N6-(dihydrolipoyl)lysine + NAD+ <=> Enzyme N6-(lipoyl)lysine + NADH + H+ (R07618, EC 1.8.1.4). Catalysed by dihydrolipoyl dehydrogenase: lpdA (R0F63_00515), lpdA (R0F63_04965).
4. Succinyl-CoA <=> Succinate. ATP + Succinate + CoA <=> ADP + Orthophosphate + Succinyl-CoA (R00405, EC 6.2.1.5). Catalysed by succinyl-CoA synthetase alpha subunit: sucD (R0F63_02815); succinyl-CoA synthetase beta subunit: sucC (R0F63_02820).
5. Succinate <=> Fumarate. Quinone + Succinate <=> Hydroquinone + Fumarate (R02164, EC 1.3.5.1). Catalysed by succinate dehydrogenase flavoprotein subunit: sdhA (R0F63_05395); succinate dehydrogenase cytochrome b subunit: sdhC (R0F63_02885); succinate dehydrogenase membrane anchor subunit: sdhD (R0F63_02890).
6. Fumarate <=> (S)-Malate. (S)-Malate <=> Fumarate + H2O (R01082, EC 4.2.1.2). Catalysed by fumarate hydratase, class II: fumC (R0F63_05645).
7. (S)-Malate <=> Oxaloacetate. (S)-Malate + NAD+ <=> Oxaloacetate + NADH + H+ (R00342, EC 1.1.1.37). Catalysed by malate dehydrogenase: mdh (R0F63_02375).

[Reaction sequence 2]
1. Oxaloacetate + Acetyl-CoA <=> Citrate. Citrate + CoA <=> Acetyl-CoA + H2O + Oxaloacetate (R00351, EC 2.3.3.1). Catalysed by citrate synthase: R0F63_02515.
2. Citrate <=> Isocitrate. Citrate <=> cis-Aconitate + H2O (R01325, EC 4.2.1.3). Catalysed by aconitate hydratase A / 2-methylisocitrate dehydratase: acnA (R0F63_03845). Then: Isocitrate <=> cis-Aconitate + H2O (R01900, EC 4.2.1.3). Catalysed by aconitate hydratase A / 2-methylisocitrate dehydratase: acnA. Alternatively: Citrate <=> Isocitrate (R01324, EC 4.2.1.3). Catalysed by aconitate hydratase A / 2-methylisocitrate dehydratase: acnA.
3. Isocitrate => 2-Oxoglutarate. Isocitrate + NADP+ <=> Oxalosuccinate + NADPH + H+ (R01899, EC 1.1.1.42). Catalysed by isocitrate dehydrogenase: icd (R0F63_00740). Then: Oxalosuccinate <=> 2-Oxoglutarate + CO2 (R00268, EC 1.1.1.42). Catalysed by isocitrate dehydrogenase: icd. Alternatively: Isocitrate + NADP+ <=> 2-Oxoglutarate + CO2 + NADPH + H+ (R00267, EC 1.1.1.42). Catalysed by isocitrate dehydrogenase: icd.

[Reaction sequence 3]
1. Pyruvate + Thiamin diphosphate => 2-(alpha-Hydroxyethyl)thiamine diphosphate. Pyruvate + Thiamin diphosphate <=> 2-(alpha-Hydroxyethyl)thiamine diphosphate + CO2 (R00014, EC 1.2.4.1). Catalysed by pyruvate dehydrogenase E1 component subunit alpha: pdhA (R0F63_05305); pyruvate dehydrogenase E1 component subunit beta: R0F63_05565.
2. 2-(alpha-Hydroxyethyl)thiamine diphosphate + Enzyme N6-(lipoyl)lysine <=> [Dihydrolipoyllysine-residue acetyltransferase] S-acetyldihydrolipoyllysine + Thiamin diphosphate (R03270, EC 1.2.4.1). Catalysed by pyruvate dehydrogenase E1 component subunit alpha: pdhA; pyruvate dehydrogenase E1 component subunit beta: R0F63_05565.
3. [Dihydrolipoyllysine-residue acetyltransferase] S-acetyldihydrolipoyllysine <=> Acetyl-CoA + Enzyme N6-(dihydrolipoyl)lysine. Acetyl-CoA + Enzyme N6-(dihydrolipoyl)lysine <=> CoA + [Dihydrolipoyllysine-residue acetyltransferase] S-acetyldihydrolipoyllysine (R02569, EC 2.3.1.12). Catalysed by pyruvate dehydrogenase E2 component (dihydrolipoyllysine-residue acetyltransferase): R0F63_02650.
* Alternative to steps 1-3: Pyruvate => Acetyl-CoA. Pyruvate + CoA + NAD+ <=> Acetyl-CoA + CO2 + NADH + H+ (R00209, EC 1.2.1.104). Catalysed by pyruvate dehydrogenase E1 component subunit alpha: pdhA; pyruvate dehydrogenase E1 component subunit beta: R0F63_05565; dihydrolipoyl dehydrogenase: lpdA; pyruvate dehydrogenase E2 component (dihydrolipoyllysine-residue acetyltransferase): R0F63_02650.
4. Enzyme N6-(dihydrolipoyl)lysine <=> Enzyme N6-(lipoyl)lysine. Reaction R07618 (lpdA), as in step 3 of reaction sequence 1.

Name of this pathway: Citrate cycle (TCA cycle) - Wolbachia endosymbiont of Zaprionus tsacasi
KEGG pathway wezt00020
Class: Metabolism > Carbohydrate metabolism

[Modules complete in this genome]
* Citrate cycle, first carbon oxidation, oxaloacetate => 2-oxoglutarate (M00010)
* Citrate cycle, second carbon oxidation, 2-oxoglutarate => oxaloacetate (M00011)
* Pyruvate oxidation, pyruvate => acetyl-CoA (M00307)
